Chang2011_MetabolicNetworkReconstruction_ChlamydomonasReinhardtii (WiFuchs/cvmax): Glycerolipid metabolism (part 2 of 4)
Organism: Chlamydomonas reinhardtii
348 reactions and 49 genes.

69. monogalatcosyldiacylglycerol palmitate delta7-desaturase (18:1(9Z)/16:1(7Z)) (MGDGD7DS1819Z1617Z)
   Oxidized ferredoxin + Monogalactosyldiacylglycerol (1-(9Z)-octadecenoyl,2-hexadecanoyl, 18:1(9Z)/16:0) + 4 NADPH + O2 => Reduced ferredoxin + 2 H2O + Monogalactosyldiacylglycerol (1-(9Z)-octadecenoyl,2-(7Z)-hexadecenoyl, 18:1(9Z)/16:1(7Z)) + 4 NADP+  (chloroplast)
   Genes: (CRv4_Au5.s13.g4871.t1 and CRv4_Au5.s16.g6229.t1) or (CRv4_Au5.s13.g4871.t1 and CRv4_Au5.s17.g7064.t1) or (CRv4_Au5.s13.g4871.t1 and CRv4_Au5.s3.g10824.t1) or (CRv4_Au5.s13.g4871.t1 and CRv4_Au5.s6.g13523.t1) or (CRv4_Au5.s13.g4871.t1 and CRv4_Au5.s7.g14133.t1) or (CRv4_Au5.s9.g15418.t1 and CRv4_Au5.s16.g6229.t1) or (CRv4_Au5.s9.g15418.t1 and CRv4_Au5.s17.g7064.t1) or (CRv4_Au5.s9.g15418.t1 and CRv4_Au5.s3.g10824.t1) or (CRv4_Au5.s9.g15418.t1 and CRv4_Au5.s6.g13523.t1) or (CRv4_Au5.s9.g15418.t1 and CRv4_Au5.s7.g14133.t1)

70. omega-6 desaturase (18:2(9Z,12Z)/16:0) (MGDG) (MGDGW6DS1829Z12Z160)
   Oxidized ferredoxin + Monogalactosyldiacylglycerol (1-(9Z)-octadecenoyl,2-hexadecanoyl, 18:1(9Z)/16:0) + 4 NADPH + O2 => Reduced ferredoxin + 2 H2O + Monogalactosyldiacylglycerol (1-(9Z,12Z)-octadecadienoyl,2-hexadecanoyl, 18:2(9Z,12Z)/16:0) + 4 NADP+  (chloroplast)
   Genes: (CRv4_Au5.s13.g4871.t1 and CRv4_Au5.s16.g6229.t1) or (CRv4_Au5.s13.g4871.t1 and CRv4_Au5.s17.g7064.t1) or (CRv4_Au5.s13.g4871.t1 and CRv4_Au5.s3.g10824.t1) or (CRv4_Au5.s13.g4871.t1 and CRv4_Au5.s6.g13523.t1) or (CRv4_Au5.s13.g4871.t1 and CRv4_Au5.s7.g14133.t1)

71. monogalatcosyldiacylglycerol palmitate delta7-desaturase (18:2(9Z,12Z)/16:1(7Z)) (MGDGD7DS1829Z12Z1617Z)
   Oxidized ferredoxin + Monogalactosyldiacylglycerol (1-(9Z,12Z)-octadecadienoyl,2-hexadecanoyl, 18:2(9Z,12Z)/16:0) + 4 NADPH + O2 => Reduced ferredoxin + 2 H2O + Monogalactosyldiacylglycerol (1-(9Z,12Z)-octadecadienoyl,2-(7Z)-hexadecenoyl, 18:2(9Z,12Z)/16:1(7Z)) + 4 NADP+  (chloroplast)
   Genes: (CRv4_Au5.s13.g4871.t1 and CRv4_Au5.s16.g6229.t1) or (CRv4_Au5.s13.g4871.t1 and CRv4_Au5.s17.g7064.t1) or (CRv4_Au5.s13.g4871.t1 and CRv4_Au5.s3.g10824.t1) or (CRv4_Au5.s13.g4871.t1 and CRv4_Au5.s6.g13523.t1) or (CRv4_Au5.s13.g4871.t1 and CRv4_Au5.s7.g14133.t1) or (CRv4_Au5.s9.g15418.t1 and CRv4_Au5.s16.g6229.t1) or (CRv4_Au5.s9.g15418.t1 and CRv4_Au5.s17.g7064.t1) or (CRv4_Au5.s9.g15418.t1 and CRv4_Au5.s3.g10824.t1) or (CRv4_Au5.s9.g15418.t1 and CRv4_Au5.s6.g13523.t1) or (CRv4_Au5.s9.g15418.t1 and CRv4_Au5.s7.g14133.t1)

72. omega-3 desaturase (18:3(9Z,12Z,15Z)/16:0) (MGDG) (MGDGW3DS1839Z12Z15Z160)
   Oxidized ferredoxin + Monogalactosyldiacylglycerol (1-(9Z,12Z)-octadecadienoyl,2-hexadecanoyl, 18:2(9Z,12Z)/16:0) + 4 NADPH + O2 => Reduced ferredoxin + 2 H2O + Monogalactosyldiacylglycerol (1-(9Z,12Z,15Z)-octadecatrienoyl,2-hexadecanoyl, 18:3(9Z,12Z,15Z)/16:0) + 4 NADP+  (chloroplast)
   Genes: (CRv4_Au5.s1.g1737.t1 and CRv4_Au5.s16.g6229.t1) or (CRv4_Au5.s1.g1737.t1 and CRv4_Au5.s17.g7064.t1) or (CRv4_Au5.s1.g1737.t1 and CRv4_Au5.s3.g10824.t1) or (CRv4_Au5.s1.g1737.t1 and CRv4_Au5.s6.g13523.t1) or (CRv4_Au5.s1.g1737.t1 and CRv4_Au5.s7.g14133.t1)

73. omega-6 desaturase (18:2(9Z,12Z)/16:0) (DGDG) (DGDGW6DS1829Z12Z160)
   Digalactosyldiacylglycerol (1-(9Z)-octadecenoyl,2-hexadecanoyl, 18:1(9Z)/16:0) + Oxidized ferredoxin + 4 NADPH + O2 => Digalactosyldiacylglycerol (1-(9Z,12Z)-octadecadienoyl,2-hexadecanoyl, 18:2(9Z,12Z)/16:0) + Reduced ferredoxin + 2 H2O + 4 NADP+  (chloroplast)
   Genes: (CRv4_Au5.s13.g4871.t1 and CRv4_Au5.s16.g6229.t1) or (CRv4_Au5.s13.g4871.t1 and CRv4_Au5.s17.g7064.t1) or (CRv4_Au5.s13.g4871.t1 and CRv4_Au5.s3.g10824.t1) or (CRv4_Au5.s13.g4871.t1 and CRv4_Au5.s6.g13523.t1) or (CRv4_Au5.s13.g4871.t1 and CRv4_Au5.s7.g14133.t1)

74. digalatcosyldiacylglycerol palmitate delta7-desaturase (18:2(9Z,12Z)/16:1(7Z)) (DGDGD7DS1829Z12Z1617Z)
   Digalactosyldiacylglycerol (1-(9Z,12Z)-octadecadienoyl,2-hexadecanoyl, 18:2(9Z,12Z)/16:0) + Oxidized ferredoxin + 4 NADPH + O2 => Digalactosyldiacylglycerol (1-(9Z,12Z)-octadecadienoyl,2-(7Z)-hexadecenoyl, 18:2(9Z,12Z)/16:1(7Z)) + Reduced ferredoxin + 2 H2O + 4 NADP+  (chloroplast)
   Genes: (CRv4_Au5.s13.g4871.t1 and CRv4_Au5.s16.g6229.t1) or (CRv4_Au5.s13.g4871.t1 and CRv4_Au5.s17.g7064.t1) or (CRv4_Au5.s13.g4871.t1 and CRv4_Au5.s3.g10824.t1) or (CRv4_Au5.s13.g4871.t1 and CRv4_Au5.s6.g13523.t1) or (CRv4_Au5.s13.g4871.t1 and CRv4_Au5.s7.g14133.t1) or (CRv4_Au5.s9.g15418.t1 and CRv4_Au5.s16.g6229.t1) or (CRv4_Au5.s9.g15418.t1 and CRv4_Au5.s17.g7064.t1) or (CRv4_Au5.s9.g15418.t1 and CRv4_Au5.s3.g10824.t1) or (CRv4_Au5.s9.g15418.t1 and CRv4_Au5.s6.g13523.t1) or (CRv4_Au5.s9.g15418.t1 and CRv4_Au5.s7.g14133.t1)

75. digalactosyl-diacylglycerol galactohydrolase (18:2(9Z,12Z)/16:0) (DGDGGH1829Z12Z160)
   Digalactosyldiacylglycerol (1-(9Z,12Z)-octadecadienoyl,2-hexadecanoyl, 18:2(9Z,12Z)/16:0) + H2O => D-Galactose + Monogalactosyldiacylglycerol (1-(9Z,12Z)-octadecadienoyl,2-hexadecanoyl, 18:2(9Z,12Z)/16:0)  (chloroplast)
   Genes: CRv4_Au5.s1.g1496.t1

76. omega-3 desaturase (18:3(9Z,12Z,15Z)/16:0) (DGDG) (DGDGW3DS1839Z12Z15Z160)
   Digalactosyldiacylglycerol (1-(9Z,12Z)-octadecadienoyl,2-hexadecanoyl, 18:2(9Z,12Z)/16:0) + Oxidized ferredoxin + 4 NADPH + O2 => Digalactosyldiacylglycerol (1-(9Z,12Z,15Z)-octadecatrienoyl,2-hexadecanoyl, 18:3(9Z,12Z,15Z)/16:0) + Reduced ferredoxin + 2 H2O + 4 NADP+  (chloroplast)
   Genes: (CRv4_Au5.s1.g1737.t1 and CRv4_Au5.s16.g6229.t1) or (CRv4_Au5.s1.g1737.t1 and CRv4_Au5.s17.g7064.t1) or (CRv4_Au5.s1.g1737.t1 and CRv4_Au5.s3.g10824.t1) or (CRv4_Au5.s1.g1737.t1 and CRv4_Au5.s6.g13523.t1) or (CRv4_Au5.s1.g1737.t1 and CRv4_Au5.s7.g14133.t1)

77. digalactosyl-diacylglycerol galactohydrolase (18:3(9Z,12Z,15Z)/16:0) (DGDGGH1839Z12Z15Z160)
   Digalactosyldiacylglycerol (1-(9Z,12Z,15Z)-octadecatrienoyl,2-hexadecanoyl, 18:3(9Z,12Z,15Z)/16:0) + H2O => D-Galactose + Monogalactosyldiacylglycerol (1-(9Z,12Z,15Z)-octadecatrienoyl,2-hexadecanoyl, 18:3(9Z,12Z,15Z)/16:0)  (chloroplast)
   Genes: CRv4_Au5.s1.g1496.t1

78. sulfolipid synthase (18:1(9Z)/16:0) (SQDGS1819Z160)
   1,2-Diacyl-sn-glycerol (1-(9Z)-octadecenoyl,2-hexadecanoyl, 18:1(9Z)/16:0) + UDP-6-sulfoquinovose => H+ + Sulfoquinovosyldiacylglycerol (1-(9Z)-octadecenoyl,2-hexadecanoyl, 18:1(9Z)/16:0) + UDP  (chloroplast)
   Genes: CRv4_Au5.s1.g1736.t1

79. omega-6 desaturase (18:2(9Z,12Z)/16:0) (SQDG) (SQDGW6DS1829Z12Z160)
   Oxidized ferredoxin + 4 NADPH + O2 + Sulfoquinovosyldiacylglycerol (1-(9Z)-octadecenoyl,2-hexadecanoyl, 18:1(9Z)/16:0) => Reduced ferredoxin + 2 H2O + 4 NADP+ + Sulfoquinovosyldiacylglycerol (1-(9Z,12Z)-octadecadienoyl,2-hexadecanoyl, 18:2(9Z,12Z)/16:0)  (chloroplast)
   Genes: (CRv4_Au5.s13.g4871.t1 and CRv4_Au5.s16.g6229.t1) or (CRv4_Au5.s13.g4871.t1 and CRv4_Au5.s17.g7064.t1) or (CRv4_Au5.s13.g4871.t1 and CRv4_Au5.s3.g10824.t1) or (CRv4_Au5.s13.g4871.t1 and CRv4_Au5.s6.g13523.t1) or (CRv4_Au5.s13.g4871.t1 and CRv4_Au5.s7.g14133.t1)

80. omega-3 desaturase (18:3(9Z,12Z,15Z)/16:0) (SQDG) (SQDGW3DS1839Z12Z15Z160)
   Oxidized ferredoxin + 4 NADPH + O2 + Sulfoquinovosyldiacylglycerol (1-(9Z,12Z)-octadecadienoyl,2-hexadecanoyl, 18:2(9Z,12Z)/16:0) => Reduced ferredoxin + 2 H2O + 4 NADP+ + Sulfoquinovosyldiacylglycerol (1-(9Z,12Z,15Z)-octadecatrienoyl,2-hexadecanoyl, 18:3(9Z,12Z,15Z)/16:0)  (chloroplast)
   Genes: (CRv4_Au5.s1.g1737.t1 and CRv4_Au5.s16.g6229.t1) or (CRv4_Au5.s1.g1737.t1 and CRv4_Au5.s17.g7064.t1) or (CRv4_Au5.s1.g1737.t1 and CRv4_Au5.s3.g10824.t1) or (CRv4_Au5.s1.g1737.t1 and CRv4_Au5.s6.g13523.t1) or (CRv4_Au5.s1.g1737.t1 and CRv4_Au5.s7.g14133.t1)

81. 1-octadec-9-enoyl-sn-glycerol 3-phosphateO-acyltransferase ((9Z)-C16:1) (ACP substrate) (AGPAT1819Z1619Zh)
   1-octadec-9-enoyl-sn-glycerol 3-phosphate + cis-hexadec-9-enoyl-[acyl-carrier protein] ((9Z)-n-C16:1) => acyl carrier protein + 1-(9Z)-octadecenoyl,2-(9Z)-hexadecenoyl-sn-glycerol 3-phosphate  (chloroplast)
   Genes: CRv4_Au5.s13.g4608.t1 and CRv4_Au5.s2.g9504.t1

82. phosphatidate phosphatase (18:1(9Z)/16:1(9Z)) (PAPA1819Z1619Zh)
   H2O + 1-(9Z)-octadecenoyl,2-(9Z)-hexadecenoyl-sn-glycerol 3-phosphate => 1,2-Diacyl-sn-glycerol (1-(9Z)-octadecenoyl,2-(9Z)-hexadecenoyl, 18:1(9Z)/16:1(9Z)) + Phosphate  (chloroplast)
   Genes: CRv4_Au5.s5.g11963.t1 or CRv4_Au5.s5.g12146.t1

83. diacylglycerol kinase (18:1(9Z)/16:1(9Z)) (DAGK1819Z1619Zh)
   1,2-Diacyl-sn-glycerol (1-(9Z)-octadecenoyl,2-(9Z)-hexadecenoyl, 18:1(9Z)/16:1(9Z)) + ATP => ADP + H+ + 1-(9Z)-octadecenoyl,2-(9Z)-hexadecenoyl-sn-glycerol 3-phosphate  (chloroplast)
   Genes: CRv4_Au5.s7.g13684.t1

84. monogalactosyldiacylglycerol synthase (18:1(9Z)/16:1(9Z)) (MGDGS1819Z1619Z)
   1,2-Diacyl-sn-glycerol (1-(9Z)-octadecenoyl,2-(9Z)-hexadecenoyl, 18:1(9Z)/16:1(9Z)) + UDP-galactose => H+ + Monogalactosyldiacylglycerol (1-(9Z)-octadecenoyl,2-(9Z)-hexadecenoyl, 18:1(9Z)/16:1(9Z)) + UDP  (chloroplast)
   Genes: CRv4_Au5.s13.g4766.t1

85. digalactosyldiacylglycerol synthase (18:1(9Z)/16:1(9Z)) (DGDGS1819Z1619Z)
   Monogalactosyldiacylglycerol (1-(9Z)-octadecenoyl,2-(9Z)-hexadecenoyl, 18:1(9Z)/16:1(9Z)) + UDP-galactose => Digalactosyldiacylglycerol (1-(9Z)-octadecenoyl,2-(9Z)-hexadecenoyl, 18:1(9Z)/16:1(9Z)) + H+ + UDP  (chloroplast)
   Genes: CRv4_Au5.s13.g4734.t1

86. digalactosyl-diacylglycerol galactohydrolase (18:1(9Z)/16:1(9Z)) (DGDGGH1819Z1619Z)
   Digalactosyldiacylglycerol (1-(9Z)-octadecenoyl,2-(9Z)-hexadecenoyl, 18:1(9Z)/16:1(9Z)) + H2O => D-Galactose + Monogalactosyldiacylglycerol (1-(9Z)-octadecenoyl,2-(9Z)-hexadecenoyl, 18:1(9Z)/16:1(9Z))  (chloroplast)
   Genes: CRv4_Au5.s1.g1496.t1

87. omega-6 desaturase (18:2(9Z,12Z)/16:1(9Z)) (MGDG) (MGDGW6DS1829Z12Z1619Z)
   Oxidized ferredoxin + Monogalactosyldiacylglycerol (1-(9Z)-octadecenoyl,2-(9Z)-hexadecenoyl, 18:1(9Z)/16:1(9Z)) + 4 NADPH + O2 => Reduced ferredoxin + 2 H2O + Monogalactosyldiacylglycerol (1-(9Z,12Z)-octadecadienoyl,2-(9Z)-hexadecenoyl, 18:2(9Z,12Z)/16:1(9Z)) + 4 NADP+  (chloroplast)
   Genes: (CRv4_Au5.s13.g4871.t1 and CRv4_Au5.s16.g6229.t1) or (CRv4_Au5.s13.g4871.t1 and CRv4_Au5.s17.g7064.t1) or (CRv4_Au5.s13.g4871.t1 and CRv4_Au5.s3.g10824.t1) or (CRv4_Au5.s13.g4871.t1 and CRv4_Au5.s6.g13523.t1) or (CRv4_Au5.s13.g4871.t1 and CRv4_Au5.s7.g14133.t1)

88. omega-6 desaturase (18:2(9Z,12Z)/16:1(9Z)) (DGDG) (DGDGW6DS1829Z12Z1619Z)
   Digalactosyldiacylglycerol (1-(9Z)-octadecenoyl,2-(9Z)-hexadecenoyl, 18:1(9Z)/16:1(9Z)) + Oxidized ferredoxin + 4 NADPH + O2 => Digalactosyldiacylglycerol (1-(9Z,12Z)-octadecadienoyl,2-(9Z)-hexadecenoyl, 18:2(9Z,12Z)/16:1(9Z)) + Reduced ferredoxin + 2 H2O + 4 NADP+  (chloroplast)
   Genes: (CRv4_Au5.s13.g4871.t1 and CRv4_Au5.s16.g6229.t1) or (CRv4_Au5.s13.g4871.t1 and CRv4_Au5.s17.g7064.t1) or (CRv4_Au5.s13.g4871.t1 and CRv4_Au5.s3.g10824.t1) or (CRv4_Au5.s13.g4871.t1 and CRv4_Au5.s6.g13523.t1) or (CRv4_Au5.s13.g4871.t1 and CRv4_Au5.s7.g14133.t1)

89. digalactosyl-diacylglycerol galactohydrolase (18:2(9Z,12Z)/16:1(9Z)) (DGDGGH1829Z12Z1619Z)
   Digalactosyldiacylglycerol (1-(9Z,12Z)-octadecadienoyl,2-(9Z)-hexadecenoyl, 18:2(9Z,12Z)/16:1(9Z)) + H2O => D-Galactose + Monogalactosyldiacylglycerol (1-(9Z,12Z)-octadecadienoyl,2-(9Z)-hexadecenoyl, 18:2(9Z,12Z)/16:1(9Z))  (chloroplast)
   Genes: CRv4_Au5.s1.g1496.t1

90. 1-octadec-9-enoyl-sn-glycerol 3-phosphateO-acyltransferase ((11Z)-C18:1) (ACP substrate) (AGPAT1819Z18111Zh)
   1-octadec-9-enoyl-sn-glycerol 3-phosphate + cis-octadec-11-enoyl-[acyl-carrier protein] ((11Z)-n-C18:1) => acyl carrier protein + 1-(9Z)-octadecenoyl,2-(11Z)-octadecenoyl-sn-glycerol 3-phosphate  (chloroplast)
   Genes: CRv4_Au5.s13.g4608.t1 and CRv4_Au5.s2.g9504.t1

91. phosphatidate phosphatase (18:1(9Z)/18:1(11Z)), chloroplast (PAPA1819Z18111Zh)
   H2O + 1-(9Z)-octadecenoyl,2-(11Z)-octadecenoyl-sn-glycerol 3-phosphate => 1,2-Diacyl-sn-glycerol (1-(9Z)-octadecenoyl,2-(11Z)-octadecenoyl, 18:1(9Z)/18:1(11Z)) + Phosphate  (chloroplast)
   Genes: CRv4_Au5.s5.g11963.t1 or CRv4_Au5.s5.g12146.t1

92. diacylglycerol kinase (18:1(9Z)/18:1(11Z)), chloroplast (DAGK1819Z18111Zh)
   1,2-Diacyl-sn-glycerol (1-(9Z)-octadecenoyl,2-(11Z)-octadecenoyl, 18:1(9Z)/18:1(11Z)) + ATP => ADP + H+ + 1-(9Z)-octadecenoyl,2-(11Z)-octadecenoyl-sn-glycerol 3-phosphate  (chloroplast)
   Genes: CRv4_Au5.s7.g13684.t1

93. 1-octadec-9-enoyl-sn-glycerol 3-phosphateO-acyltransferase ((9Z)-C18:1) (ACP substrate) (AGPAT1819Z1819Zh)
   1-octadec-9-enoyl-sn-glycerol 3-phosphate + cis-octadec-9-enoyl-[acyl-carrier protein] ((9Z)-n-C18:1) => acyl carrier protein + 1,2-di-(9Z)-octadecenoyl-sn-glycerol 3-phosphate  (chloroplast)
   Genes: CRv4_Au5.s13.g4608.t1 and CRv4_Au5.s2.g9504.t1

94. phosphatidate phosphatase (18:1(9Z)/18:1(9Z)), chloroplast (PAPA1819Z1819Zh)
   H2O + 1,2-di-(9Z)-octadecenoyl-sn-glycerol 3-phosphate => 1,2-Diacyl-sn-glycerol (1,2-di-(9Z)-octadecenoyl, 18:1(9Z)/18:1(9Z)) + Phosphate  (chloroplast)
   Genes: CRv4_Au5.s5.g11963.t1 or CRv4_Au5.s5.g12146.t1

95. diacylglycerol kinase (18:1(9Z)/18:1(9Z)), chloroplast (DAGK1819Z1819Zh)
   1,2-Diacyl-sn-glycerol (1,2-di-(9Z)-octadecenoyl, 18:1(9Z)/18:1(9Z)) + ATP => ADP + H+ + 1,2-di-(9Z)-octadecenoyl-sn-glycerol 3-phosphate  (chloroplast)
   Genes: CRv4_Au5.s7.g13684.t1

96. glycerol-3-phosphate acyltransferase ((11Z)-C18:1) (G3PAT181h), EC 2.3.1.15
   Glycerol 3-phosphate + cis-octadec-11-enoyl-[acyl-carrier protein] ((11Z)-n-C18:1) => 1-octadec-11-enoyl-sn-glycerol 3-phosphate + acyl carrier protein  (chloroplast)
   Genes: CRv4_Au5.s13.g4608.t1 and CRv4_Au5.s2.g9657.t1

97. 1-octadec-11-enoyl-sn-glycerol 3-phosphate O-acyltransferase (n-C16:0) (ACP substrate) (AGPAT18111Z160h)
   1-octadec-11-enoyl-sn-glycerol 3-phosphate + Palmitoyl-ACP (n-C16:0ACP) => acyl carrier protein + 1-(11Z)-octadecenoyl,2-hexadecanoyl-sn-glycerol 3-phosphate  (chloroplast)
   Genes: CRv4_Au5.s13.g4608.t1 and CRv4_Au5.s2.g9504.t1

98. phosphatidate phosphatase (18:1(11Z)/16:0) (PAPA18111Z160h)
   H2O + 1-(11Z)-octadecenoyl,2-hexadecanoyl-sn-glycerol 3-phosphate => 1,2-Diacyl-sn-glycerol (1-(11Z)-octadecenoyl,2-hexadecanoyl, 18:1(11Z)/16:0) + Phosphate  (chloroplast)
   Genes: CRv4_Au5.s5.g11963.t1 or CRv4_Au5.s5.g12146.t1

99. diacylglycerol kinase (18:1(11Z)/16:0) (DAGK18111Z160h)
   1,2-Diacyl-sn-glycerol (1-(11Z)-octadecenoyl,2-hexadecanoyl, 18:1(11Z)/16:0) + ATP => ADP + H+ + 1-(11Z)-octadecenoyl,2-hexadecanoyl-sn-glycerol 3-phosphate  (chloroplast)
   Genes: CRv4_Au5.s7.g13684.t1

100. sulfolipid synthase (18:1(11Z)/16:0) (SQDGS18111Z160)
   1,2-Diacyl-sn-glycerol (1-(11Z)-octadecenoyl,2-hexadecanoyl, 18:1(11Z)/16:0) + UDP-6-sulfoquinovose => H+ + Sulfoquinovosyldiacylglycerol (1-(11Z)-octadecenoyl,2-hexadecanoyl, 18:1(11Z)/16:0) + UDP  (chloroplast)
   Genes: CRv4_Au5.s1.g1736.t1

101. 1-octadec-11-enoyl-sn-glycerol 3-phosphate O-acyltransferase ((9Z)-C18:1) (ACP substrate) (AGPAT18111Z1819Zh)
   1-octadec-11-enoyl-sn-glycerol 3-phosphate + cis-octadec-9-enoyl-[acyl-carrier protein] ((9Z)-n-C18:1) => acyl carrier protein + 1-(11Z)-octadecenoyl,2-(9Z)-octadecenoyl-sn-glycerol 3-phosphate  (chloroplast)
   Genes: CRv4_Au5.s13.g4608.t1 and CRv4_Au5.s2.g9504.t1

102. phosphatidate phosphatase (18:1(11Z)/18:1(9Z)), chloroplast (PAPA18111Z1819Zh)
   H2O + 1-(11Z)-octadecenoyl,2-(9Z)-octadecenoyl-sn-glycerol 3-phosphate => 1,2-Diacyl-sn-glycerol (1-(11Z)-octadecenoyl,2-(9Z)-octadecenoyl, 18:1(11Z)/18:1(9Z)) + Phosphate  (chloroplast)
   Genes: CRv4_Au5.s5.g11963.t1 or CRv4_Au5.s5.g12146.t1

103. diacylglycerol kinase (18:1(11Z)/18:1(9Z)), chloroplast (DAGK18111Z1819Zh)
   1,2-Diacyl-sn-glycerol (1-(11Z)-octadecenoyl,2-(9Z)-octadecenoyl, 18:1(11Z)/18:1(9Z)) + ATP => ADP + H+ + 1-(11Z)-octadecenoyl,2-(9Z)-octadecenoyl-sn-glycerol 3-phosphate  (chloroplast)
   Genes: CRv4_Au5.s7.g13684.t1

104. glyceraldehyde oxidoreductase (NAD) (GLYALDOR)
   (R)-Glycerate + 2 H+ + NADH <=> D-Glyceraldehyde + H2O + NAD+  (cytosol)
   Genes: CRv4_Au5.s12.g3076.t1

105. alcohol dehydrogenase (glycerol, NAD) (ALCD19), EC 1.1.1.21, 1.1.1.72
   D-Glyceraldehyde + H+ + NADH <=> Glycerol + NAD+  (cytosol)
   Genes: CRv4_Au5.s2.g9414.t1

106. alcohol dehydrogenase (glycerol, NADP) (ALCD19y), EC 1.1.1.2, 1.1.1.21, 1.1.1.372
   D-Glyceraldehyde + H+ + NADPH <=> Glycerol + NADP+  (cytosol)
   Genes: CRv4_Au5.s2.g9414.t1

107. glycerol kinase (GLYK), EC 2.7.1.30
   ATP + Glycerol => ADP + Glycerol 3-phosphate + H+  (cytosol)
   Genes: CRv4_Au5.s4.g11760.t1

108. glycerol-3-phosphate: acyl-coa acyltransferase (16:0) (G3PAT160), EC 2.3.1.15
   Glycerol 3-phosphate + Palmitoyl-CoA (n-C16:0CoA) => 1-hexadecanoyl-sn-glycerol 3-phosphate + CoA  (cytosol)
   Genes: CRv4_Au5.s6.g12863.t1

109. 1-hexadecanoyl-sn-glycerol 3-phosphate O-acyltransferase ((11Z)-C18:1) (CoA substrate) (AGPATCOA16018111Z)
   1-hexadecanoyl-sn-glycerol 3-phosphate + (11Z)-octadecenoyl-coa => CoA + 1-hexadecanoyl,2-(11Z)-octadecenoyl-sn-glycerol 3-phosphate  (cytosol)
   Genes: CRv4_Au5.s2.g9504.t1

110. phosphatidate phosphatase (16:0/18:1(11Z)) (PAPA16018111Z)
   H2O + 1-hexadecanoyl,2-(11Z)-octadecenoyl-sn-glycerol 3-phosphate => 1,2-Diacyl-sn-glycerol (1-hexadecanoyl,2-(11Z)-octadecenoyl, 16:0/18:1(11Z)) + Phosphate  (cytosol)

111. acyl-CoA: diacylglycerol acyltransferase (16:0) (ACOADAGAT16018111Z160)
   1,2-Diacyl-sn-glycerol (1-hexadecanoyl,2-(11Z)-octadecenoyl, 16:0/18:1(11Z)) + Palmitoyl-CoA (n-C16:0CoA) => CoA + Triacylglycerol (16:0/18:1(11Z)/16:0)  (cytosol)
   Genes: CRv4_Au5.s1.g1886.t1 or CRv4_Au5.s12.g4218.t1 or CRv4_Au5.s3.g11242.t1

112. triacylglycerol acylhydrolase (16:0/18:1(11Z)/16:0) (TAGAH16018111Z160)
   H2O + Triacylglycerol (16:0/18:1(11Z)/16:0) => 1,2-Diacyl-sn-glycerol (1-hexadecanoyl,2-(11Z)-octadecenoyl, 16:0/18:1(11Z)) + H+ + Hexadecanoate (n-C16:0)  (cytosol)
   Genes: CRv4_Au5.s1.g1020.t1 or CRv4_Au5.s1.g2116.t1 or CRv4_Au5.s14.g5292.t1 or CRv4_Au5.s14.g5372.t1 or CRv4_Au5.s2.g9351.t1 or CRv4_Au5.s3.g11014.t1 or CRv4_Au5.s5.g12039.t1 or CRv4_Au5.s6.g12901.t1 or CRv4_Au5.s7.g13939.t1 or CRv4_Au5.s27.g10015.t1

113. acyl-CoA: diacylglycerol acyltransferase (18:0) (ACOADAGAT16018111Z180)
   1,2-Diacyl-sn-glycerol (1-hexadecanoyl,2-(11Z)-octadecenoyl, 16:0/18:1(11Z)) + octadecanoyl-coa => CoA + Triacylglycerol (16:0/18:1(11Z)/18:0)  (cytosol)
   Genes: CRv4_Au5.s1.g1886.t1 or CRv4_Au5.s12.g4218.t1 or CRv4_Au5.s3.g11242.t1

114. triacylglycerol acylhydrolase (16:0/18:1(11Z)/18:0) (TAGAH16018111Z180)
   H2O + Triacylglycerol (16:0/18:1(11Z)/18:0) => 1,2-Diacyl-sn-glycerol (1-hexadecanoyl,2-(11Z)-octadecenoyl, 16:0/18:1(11Z)) + H+ + octadecanoate (n-C18:0)  (cytosol)
   Genes: CRv4_Au5.s1.g1020.t1 or CRv4_Au5.s1.g2116.t1 or CRv4_Au5.s14.g5292.t1 or CRv4_Au5.s14.g5372.t1 or CRv4_Au5.s2.g9351.t1 or CRv4_Au5.s3.g11014.t1 or CRv4_Au5.s5.g12039.t1 or CRv4_Au5.s6.g12901.t1 or CRv4_Au5.s7.g13939.t1 or CRv4_Au5.s27.g10015.t1

115. acyl-CoA: diacylglycerol acyltransferase (18:1(11Z)) (ACOADAGAT16018111Z18111Z)
   1,2-Diacyl-sn-glycerol (1-hexadecanoyl,2-(11Z)-octadecenoyl, 16:0/18:1(11Z)) + (11Z)-octadecenoyl-coa => CoA + Triacylglycerol (16:0/18:1(11Z)/18:1(11Z))  (cytosol)
   Genes: CRv4_Au5.s1.g1886.t1 or CRv4_Au5.s12.g4218.t1 or CRv4_Au5.s3.g11242.t1

116. triacylglycerol acylhydrolase (16:0/18:1(11Z)/18:1(11Z)) (TAGAH16018111Z18111Z)
   H2O + Triacylglycerol (16:0/18:1(11Z)/18:1(11Z)) => 1,2-Diacyl-sn-glycerol (1-hexadecanoyl,2-(11Z)-octadecenoyl, 16:0/18:1(11Z)) + H+ + octadecenoate (18:1(11Z))  (cytosol)
   Genes: CRv4_Au5.s1.g1020.t1 or CRv4_Au5.s1.g2116.t1 or CRv4_Au5.s14.g5292.t1 or CRv4_Au5.s14.g5372.t1 or CRv4_Au5.s2.g9351.t1 or CRv4_Au5.s3.g11014.t1 or CRv4_Au5.s5.g12039.t1 or CRv4_Au5.s6.g12901.t1 or CRv4_Au5.s7.g13939.t1 or CRv4_Au5.s27.g10015.t1

117. acyl-CoA: diacylglycerol acyltransferase (18:1(9Z)) (ACOADAGAT16018111Z1819Z)
   1,2-Diacyl-sn-glycerol (1-hexadecanoyl,2-(11Z)-octadecenoyl, 16:0/18:1(11Z)) + (9Z)-octadecenoyl-coa => CoA + Triacylglycerol (16:0/18:1(11Z)/18:1(9Z))  (cytosol)
   Genes: CRv4_Au5.s1.g1886.t1 or CRv4_Au5.s12.g4218.t1 or CRv4_Au5.s3.g11242.t1

118. triacylglycerol acylhydrolase (16:0/18:1(11Z)/18:1(9Z)) (TAGAH16018111Z1819Z)
   H2O + Triacylglycerol (16:0/18:1(11Z)/18:1(9Z)) => 1,2-Diacyl-sn-glycerol (1-hexadecanoyl,2-(11Z)-octadecenoyl, 16:0/18:1(11Z)) + H+ + octadecenoate (18:1(9Z))  (cytosol)
   Genes: CRv4_Au5.s1.g1020.t1 or CRv4_Au5.s1.g2116.t1 or CRv4_Au5.s14.g5292.t1 or CRv4_Au5.s14.g5372.t1 or CRv4_Au5.s2.g9351.t1 or CRv4_Au5.s3.g11014.t1 or CRv4_Au5.s5.g12039.t1 or CRv4_Au5.s6.g12901.t1 or CRv4_Au5.s7.g13939.t1 or CRv4_Au5.s27.g10015.t1

119. acyl-CoA: diacylglycerol acyltransferase (18:3(5Z,9Z,12Z)) (ACOADAGAT16018111Z1835Z9Z12Z)
   1,2-Diacyl-sn-glycerol (1-hexadecanoyl,2-(11Z)-octadecenoyl, 16:0/18:1(11Z)) + pinolenyl-coa => CoA + Triacylglycerol (16:0/18:1(11Z)/18:3(5Z,9Z,12Z))  (cytosol)
   Genes: CRv4_Au5.s1.g1886.t1 or CRv4_Au5.s12.g4218.t1 or CRv4_Au5.s3.g11242.t1

120. triacylglycerol acylhydrolase (16:0/18:1(11Z)/18:3(5Z,9Z,12Z)) (TAGAH16018111Z1835Z9Z12Z)
   H2O + Triacylglycerol (16:0/18:1(11Z)/18:3(5Z,9Z,12Z)) => 1,2-Diacyl-sn-glycerol (1-hexadecanoyl,2-(11Z)-octadecenoyl, 16:0/18:1(11Z)) + H+ + pinolenic acid (18:3(5Z,9Z,12Z))  (cytosol)
   Genes: CRv4_Au5.s1.g1020.t1 or CRv4_Au5.s1.g2116.t1 or CRv4_Au5.s14.g5292.t1 or CRv4_Au5.s14.g5372.t1 or CRv4_Au5.s2.g9351.t1 or CRv4_Au5.s3.g11014.t1 or CRv4_Au5.s5.g12039.t1 or CRv4_Au5.s6.g12901.t1 or CRv4_Au5.s7.g13939.t1 or CRv4_Au5.s27.g10015.t1

121. acyl-CoA: diacylglycerol acyltransferase (18:4(5Z,9Z,12Z,15Z)) (ACOADAGAT16018111Z1845Z9Z12Z15Z)
   1,2-Diacyl-sn-glycerol (1-hexadecanoyl,2-(11Z)-octadecenoyl, 16:0/18:1(11Z)) + coniferonyl-coa => CoA + Triacylglycerol (16:0/18:1(11Z)/18:4(5Z,9Z,12Z,15Z))  (cytosol)
   Genes: CRv4_Au5.s1.g1886.t1 or CRv4_Au5.s12.g4218.t1 or CRv4_Au5.s3.g11242.t1

122. triacylglycerol acylhydrolase (16:0/18:1(11Z)/18:4(5Z,9Z,12Z,15Z)) (TAGAH16018111Z1845Z9Z12Z15Z)
   H2O + Triacylglycerol (16:0/18:1(11Z)/18:4(5Z,9Z,12Z,15Z)) => 1,2-Diacyl-sn-glycerol (1-hexadecanoyl,2-(11Z)-octadecenoyl, 16:0/18:1(11Z)) + coniferonic acid (18:4(5Z,9Z,12Z,15Z))  (cytosol)
   Genes: CRv4_Au5.s1.g1020.t1 or CRv4_Au5.s1.g2116.t1 or CRv4_Au5.s14.g5292.t1 or CRv4_Au5.s14.g5372.t1 or CRv4_Au5.s2.g9351.t1 or CRv4_Au5.s3.g11014.t1 or CRv4_Au5.s5.g12039.t1 or CRv4_Au5.s6.g12901.t1 or CRv4_Au5.s7.g13939.t1 or CRv4_Au5.s27.g10015.t1

123. betaine lipid synthase (3-amino-3-carboxypropyltransferase) (16:0/18:1(11Z)) (ACPT16018111Z)
   1,2-Diacyl-sn-glycerol (1-hexadecanoyl,2-(11Z)-octadecenoyl, 16:0/18:1(11Z)) + S-Adenosyl-L-methionine => 5-Methylthioadenosine + diacylglycerolhomoserine (16:0/18:1(11Z)) + H+  (cytosol)
   Genes: CRv4_Au5.s7.g13919.t1

124. betaine lipid synthase (trimethylase) (16:0/18:1(11Z)) (TM16018111Z)
   3 S-Adenosyl-L-methionine + diacylglycerolhomoserine (16:0/18:1(11Z)) => 3 S-Adenosyl-L-homocysteine + diacylglyceryl-N,N,N-trimethylhomoserine (16:0/18:1(11Z)) + 3 H+  (cytosol)
   Genes: CRv4_Au5.s7.g13919.t1

125. 1,2-diacyl-sn-glycerol acylhydrolase (16:0/18:1(11Z)) (DAGAH16018111Z)
   1,2-Diacyl-sn-glycerol (1-hexadecanoyl,2-(11Z)-octadecenoyl, 16:0/18:1(11Z)) + H2O => H+ + 1-monoacylglycerol (16:0) + octadecenoate (18:1(11Z))  (cytosol)
   Genes: CRv4_Au5.s1.g1020.t1 or CRv4_Au5.s1.g2116.t1 or CRv4_Au5.s14.g5292.t1 or CRv4_Au5.s14.g5372.t1 or CRv4_Au5.s2.g9351.t1 or CRv4_Au5.s3.g11014.t1 or CRv4_Au5.s5.g12039.t1 or CRv4_Au5.s6.g12901.t1 or CRv4_Au5.s7.g13939.t1 or CRv4_Au5.s27.g10015.t1

126. 1-acylglycerol acylhydrolase (16:0) (MAGAH160)
   H2O + 1-monoacylglycerol (16:0) => Glycerol + H+ + Hexadecanoate (n-C16:0)  (cytosol)
   Genes: CRv4_Au5.s1.g1537.t1 or CRv4_Au5.s1.g1743.t1

127. long-chain acyl-CoA synthetase (18:1(11Z)) (FACOAL18111Z)
   ATP + CoA + octadecenoate (18:1(11Z)) => AMP + (11Z)-octadecenoyl-coa + Diphosphate  (cytosol)
   Genes: CRv4_Au5.s12.g3222.t1 or CRv4_Au5.s13.g4399.t1 or CRv4_Au5.s3.g10787.t1

128. acyl-CoA: diacylglycerol acyltransferase (18:1(11Z)) (ACOADAGAT1601819Z18111Z)
   1,2-Diacyl-sn-glycerol (1-hexadecanoyl,2-(9Z)-octadecenoyl, 16:0/18:1(9Z)) + (11Z)-octadecenoyl-coa => CoA + Triacylglycerol (16:0/18:1(9Z)/18:1(11Z))  (cytosol)
   Genes: CRv4_Au5.s1.g1886.t1 or CRv4_Au5.s12.g4218.t1 or CRv4_Au5.s3.g11242.t1

129. triacylglycerol acylhydrolase (16:0/18:1(9Z)/18:1(11Z)) (TAGAH1601819Z18111Z)
   H2O + Triacylglycerol (16:0/18:1(9Z)/18:1(11Z)) => 1,2-Diacyl-sn-glycerol (1-hexadecanoyl,2-(9Z)-octadecenoyl, 16:0/18:1(9Z)) + H+ + octadecenoate (18:1(11Z))  (cytosol)
   Genes: CRv4_Au5.s1.g1020.t1 or CRv4_Au5.s1.g2116.t1 or CRv4_Au5.s14.g5292.t1 or CRv4_Au5.s14.g5372.t1 or CRv4_Au5.s2.g9351.t1 or CRv4_Au5.s3.g11014.t1 or CRv4_Au5.s5.g12039.t1 or CRv4_Au5.s6.g12901.t1 or CRv4_Au5.s7.g13939.t1 or CRv4_Au5.s27.g10015.t1

130. acyl-CoA: diacylglycerol acyltransferase (16:0) (ACOADAGAT1601819Z160)
   1,2-Diacyl-sn-glycerol (1-hexadecanoyl,2-(9Z)-octadecenoyl, 16:0/18:1(9Z)) + Palmitoyl-CoA (n-C16:0CoA) => CoA + Triacylglycerol (16:0/18:1(9Z)/16:0)  (cytosol)
   Genes: CRv4_Au5.s1.g1886.t1 or CRv4_Au5.s12.g4218.t1 or CRv4_Au5.s3.g11242.t1

131. triacylglycerol acylhydrolase (16:0/18:1(9Z)/16:0) (TAGAH1601819Z160)
   H2O + Triacylglycerol (16:0/18:1(9Z)/16:0) => 1,2-Diacyl-sn-glycerol (1-hexadecanoyl,2-(9Z)-octadecenoyl, 16:0/18:1(9Z)) + H+ + Hexadecanoate (n-C16:0)  (cytosol)
   Genes: CRv4_Au5.s1.g1020.t1 or CRv4_Au5.s1.g2116.t1 or CRv4_Au5.s14.g5292.t1 or CRv4_Au5.s14.g5372.t1 or CRv4_Au5.s2.g9351.t1 or CRv4_Au5.s3.g11014.t1 or CRv4_Au5.s5.g12039.t1 or CRv4_Au5.s6.g12901.t1 or CRv4_Au5.s7.g13939.t1 or CRv4_Au5.s27.g10015.t1

132. acyl-CoA: diacylglycerol acyltransferase (18:0) (ACOADAGAT1601819Z180)
   1,2-Diacyl-sn-glycerol (1-hexadecanoyl,2-(9Z)-octadecenoyl, 16:0/18:1(9Z)) + octadecanoyl-coa => CoA + Triacylglycerol (16:0/18:1(9Z)/18:0)  (cytosol)
   Genes: CRv4_Au5.s1.g1886.t1 or CRv4_Au5.s12.g4218.t1 or CRv4_Au5.s3.g11242.t1

133. triacylglycerol acylhydrolase (16:0/18:1(9Z)/18:0) (TAGAH1601819Z180)
   H2O + Triacylglycerol (16:0/18:1(9Z)/18:0) => 1,2-Diacyl-sn-glycerol (1-hexadecanoyl,2-(9Z)-octadecenoyl, 16:0/18:1(9Z)) + H+ + octadecanoate (n-C18:0)  (cytosol)
   Genes: CRv4_Au5.s1.g1020.t1 or CRv4_Au5.s1.g2116.t1 or CRv4_Au5.s14.g5292.t1 or CRv4_Au5.s14.g5372.t1 or CRv4_Au5.s2.g9351.t1 or CRv4_Au5.s3.g11014.t1 or CRv4_Au5.s5.g12039.t1 or CRv4_Au5.s6.g12901.t1 or CRv4_Au5.s7.g13939.t1 or CRv4_Au5.s27.g10015.t1

134. acyl-CoA: diacylglycerol acyltransferase (18:1(9Z)) (ACOADAGAT1601819Z1819Z)
   1,2-Diacyl-sn-glycerol (1-hexadecanoyl,2-(9Z)-octadecenoyl, 16:0/18:1(9Z)) + (9Z)-octadecenoyl-coa => CoA + Triacylglycerol (16:0/18:1(9Z)/18:1(9Z))  (cytosol)
   Genes: CRv4_Au5.s1.g1886.t1 or CRv4_Au5.s12.g4218.t1 or CRv4_Au5.s3.g11242.t1

135. triacylglycerol acylhydrolase (16:0/18:1(9Z)/18:1(9Z)) (TAGAH1601819Z1819Z)
   H2O + Triacylglycerol (16:0/18:1(9Z)/18:1(9Z)) => 1,2-Diacyl-sn-glycerol (1-hexadecanoyl,2-(9Z)-octadecenoyl, 16:0/18:1(9Z)) + H+ + octadecenoate (18:1(9Z))  (cytosol)
   Genes: CRv4_Au5.s1.g1020.t1 or CRv4_Au5.s1.g2116.t1 or CRv4_Au5.s14.g5292.t1 or CRv4_Au5.s14.g5372.t1 or CRv4_Au5.s2.g9351.t1 or CRv4_Au5.s3.g11014.t1 or CRv4_Au5.s5.g12039.t1 or CRv4_Au5.s6.g12901.t1 or CRv4_Au5.s7.g13939.t1 or CRv4_Au5.s27.g10015.t1

136. acyl-CoA: diacylglycerol acyltransferase (18:3(5Z,9Z,12Z)) (ACOADAGAT1601819Z1835Z9Z12Z)
   1,2-Diacyl-sn-glycerol (1-hexadecanoyl,2-(9Z)-octadecenoyl, 16:0/18:1(9Z)) + pinolenyl-coa => CoA + Triacylglycerol (16:0/18:1(9Z)/18:3(5Z,9Z,12Z))  (cytosol)
   Genes: CRv4_Au5.s1.g1886.t1 or CRv4_Au5.s12.g4218.t1 or CRv4_Au5.s3.g11242.t1

137. triacylglycerol acylhydrolase (16:0/18:1(9Z)/18:3(5Z,9Z,12Z)) (TAGAH1601819Z1835Z9Z12Z)
   H2O + Triacylglycerol (16:0/18:1(9Z)/18:3(5Z,9Z,12Z)) => 1,2-Diacyl-sn-glycerol (1-hexadecanoyl,2-(9Z)-octadecenoyl, 16:0/18:1(9Z)) + H+ + pinolenic acid (18:3(5Z,9Z,12Z))  (cytosol)
   Genes: CRv4_Au5.s1.g1020.t1 or CRv4_Au5.s1.g2116.t1 or CRv4_Au5.s14.g5292.t1 or CRv4_Au5.s14.g5372.t1 or CRv4_Au5.s2.g9351.t1 or CRv4_Au5.s3.g11014.t1 or CRv4_Au5.s5.g12039.t1 or CRv4_Au5.s6.g12901.t1 or CRv4_Au5.s7.g13939.t1 or CRv4_Au5.s27.g10015.t1

138. acyl-CoA: diacylglycerol acyltransferase (18:4(5Z,9Z,12Z,15Z)) (ACOADAGAT1601819Z1845Z9Z12Z15Z)
   1,2-Diacyl-sn-glycerol (1-hexadecanoyl,2-(9Z)-octadecenoyl, 16:0/18:1(9Z)) + coniferonyl-coa => CoA + Triacylglycerol (16:0/18:1(9Z)/18:4(5Z,9Z,12Z,15Z))  (cytosol)
   Genes: CRv4_Au5.s1.g1886.t1 or CRv4_Au5.s12.g4218.t1 or CRv4_Au5.s3.g11242.t1

139. triacylglycerol acylhydrolase (16:0/18:1(9Z)/18:4(5Z,9Z,12Z,15Z)) (TAGAH1601819Z1845Z9Z12Z15Z)
   H2O + Triacylglycerol (16:0/18:1(9Z)/18:4(5Z,9Z,12Z,15Z)) => 1,2-Diacyl-sn-glycerol (1-hexadecanoyl,2-(9Z)-octadecenoyl, 16:0/18:1(9Z)) + coniferonic acid (18:4(5Z,9Z,12Z,15Z))  (cytosol)
   Genes: CRv4_Au5.s1.g1020.t1 or CRv4_Au5.s1.g2116.t1 or CRv4_Au5.s14.g5292.t1 or CRv4_Au5.s14.g5372.t1 or CRv4_Au5.s2.g9351.t1 or CRv4_Au5.s3.g11014.t1 or CRv4_Au5.s5.g12039.t1 or CRv4_Au5.s6.g12901.t1 or CRv4_Au5.s7.g13939.t1 or CRv4_Au5.s27.g10015.t1

140. betaine lipid synthase (3-amino-3-carboxypropyltransferase) (16:0/18:1(9Z)) (ACPT1601819Z)
   1,2-Diacyl-sn-glycerol (1-hexadecanoyl,2-(9Z)-octadecenoyl, 16:0/18:1(9Z)) + S-Adenosyl-L-methionine => 5-Methylthioadenosine + diacylglycerolhomoserine (16:0/18:1(9Z)) + H+  (cytosol)
   Genes: CRv4_Au5.s7.g13919.t1

141. betaine lipid synthase (trimethylase) (16:0/18:1(9Z)) (TM1601819Z)
   3 S-Adenosyl-L-methionine + diacylglycerolhomoserine (16:0/18:1(9Z)) => 3 S-Adenosyl-L-homocysteine + diacylglyceryl-N,N,N-trimethylhomoserine (16:0/18:1(9Z)) + 3 H+  (cytosol)
   Genes: CRv4_Au5.s7.g13919.t1

142. oleate desaturase (16:0/18:2(9Z,12Z)) (DGTSDS1601829Z12Z)
   diacylglyceryl-N,N,N-trimethylhomoserine (16:0/18:1(9Z)) + 2 NADH + O2 => diacylglyceryl-N,N,N-trimethylhomoserine (16:0/18:2(9Z,12Z)) + 2 H2O + 2 NAD+  (cytosol)
   Genes: CRv4_Au5.s13.g4859.t1 or CRv4_Au5.s13.g4871.t1 or CRv4_Au5.s17.g7267.t1

143. delta5 desaturase (16:0/18:3(5Z,9Z,12Z)) (DGTSD5DS1601835Z9Z12Z)
   diacylglyceryl-N,N,N-trimethylhomoserine (16:0/18:2(9Z,12Z)) + 2 NADH + O2 => diacylglyceryl-N,N,N-trimethylhomoserine (16:0/18:3(5Z,9Z,12Z)) + 2 H2O + 2 NAD+  (cytosol)
   Genes: CRv4_Au5.s10.g712.t1 or CRv4_Au5.s13.g4871.t1 or CRv4_Au5.s17.g7267.t1

144. linoleate desaturase (16:0/18:4(5Z,9Z,12Z,15Z)) (DGTSDS1601845Z9Z12Z15Z)
   diacylglyceryl-N,N,N-trimethylhomoserine (16:0/18:3(5Z,9Z,12Z)) + 2 NADH + O2 => diacylglyceryl-N,N,N-trimethylhomoserine (16:0/18:4(5Z,9Z,12Z,15Z)) + 2 H2O + 2 NAD+  (cytosol)
   Genes: CRv4_Au5.s1.g1717.t1 or CRv4_Au5.s1.g1718.t1 or CRv4_Au5.s1.g1719.t1 or CRv4_Au5.s13.g4871.t1 or CRv4_Au5.s17.g7267.t1

145. 1,2-diacyl-sn-glycerol acylhydrolase (16:0/18:1(9Z)) (DAGAH1601819Z)
   1,2-Diacyl-sn-glycerol (1-hexadecanoyl,2-(9Z)-octadecenoyl, 16:0/18:1(9Z)) + H2O => H+ + 1-monoacylglycerol (16:0) + octadecenoate (18:1(9Z))  (cytosol)
   Genes: CRv4_Au5.s1.g1020.t1 or CRv4_Au5.s1.g2116.t1 or CRv4_Au5.s14.g5292.t1 or CRv4_Au5.s14.g5372.t1 or CRv4_Au5.s2.g9351.t1 or CRv4_Au5.s3.g11014.t1 or CRv4_Au5.s5.g12039.t1 or CRv4_Au5.s6.g12901.t1 or CRv4_Au5.s7.g13939.t1 or CRv4_Au5.s27.g10015.t1

146. long-chain acyl-CoA synthetase (18:1(9Z)) (FACOAL181)
   ATP + CoA + octadecenoate (18:1(9Z)) => AMP + (9Z)-octadecenoyl-coa + Diphosphate  (cytosol)
   Genes: CRv4_Au5.s12.g3222.t1 or CRv4_Au5.s13.g4399.t1 or CRv4_Au5.s3.g10787.t1

147. acyl-CoA: diacylglycerol acyltransferase (18:1(9Z)) (ACOADAGAT1801819Z1819Z)
   1,2-Diacyl-sn-glycerol (1-octadecanoyl,2-(9Z)-octadecenoyl, 18:0/18:1(9Z)) + (9Z)-octadecenoyl-coa => CoA + Triacylglycerol (18:0/18:1(9Z)/18:1(9Z))  (cytosol)
   Genes: CRv4_Au5.s1.g1886.t1 or CRv4_Au5.s12.g4218.t1 or CRv4_Au5.s3.g11242.t1

148. triacylglycerol acylhydrolase (18:0/18:1(9Z)/18:1(9Z)) (TAGAH1801819Z1819Z)
   H2O + Triacylglycerol (18:0/18:1(9Z)/18:1(9Z)) => 1,2-Diacyl-sn-glycerol (1-octadecanoyl,2-(9Z)-octadecenoyl, 18:0/18:1(9Z)) + H+ + octadecenoate (18:1(9Z))  (cytosol)
   Genes: CRv4_Au5.s1.g1020.t1 or CRv4_Au5.s1.g2116.t1 or CRv4_Au5.s14.g5292.t1 or CRv4_Au5.s14.g5372.t1 or CRv4_Au5.s2.g9351.t1 or CRv4_Au5.s3.g11014.t1 or CRv4_Au5.s5.g12039.t1 or CRv4_Au5.s6.g12901.t1 or CRv4_Au5.s7.g13939.t1 or CRv4_Au5.s27.g10015.t1

149. acyl-CoA: diacylglycerol acyltransferase (16:0) (ACOADAGAT1801819Z160)
   1,2-Diacyl-sn-glycerol (1-octadecanoyl,2-(9Z)-octadecenoyl, 18:0/18:1(9Z)) + Palmitoyl-CoA (n-C16:0CoA) => CoA + Triacylglycerol (18:0/18:1(9Z)/16:0)  (cytosol)
   Genes: CRv4_Au5.s1.g1886.t1 or CRv4_Au5.s12.g4218.t1 or CRv4_Au5.s3.g11242.t1

150. triacylglycerol acylhydrolase (18:0/18:1(9Z)/16:0) (TAGAH1801819Z160)
   H2O + Triacylglycerol (18:0/18:1(9Z)/16:0) => 1,2-Diacyl-sn-glycerol (1-octadecanoyl,2-(9Z)-octadecenoyl, 18:0/18:1(9Z)) + H+ + Hexadecanoate (n-C16:0)  (cytosol)
   Genes: CRv4_Au5.s1.g1020.t1 or CRv4_Au5.s1.g2116.t1 or CRv4_Au5.s14.g5292.t1 or CRv4_Au5.s14.g5372.t1 or CRv4_Au5.s2.g9351.t1 or CRv4_Au5.s3.g11014.t1 or CRv4_Au5.s5.g12039.t1 or CRv4_Au5.s6.g12901.t1 or CRv4_Au5.s7.g13939.t1 or CRv4_Au5.s27.g10015.t1

151. acyl-CoA: diacylglycerol acyltransferase (18:0) (ACOADAGAT1801819Z180)
   1,2-Diacyl-sn-glycerol (1-octadecanoyl,2-(9Z)-octadecenoyl, 18:0/18:1(9Z)) + octadecanoyl-coa => CoA + Triacylglycerol (18:0/18:1(9Z)/18:0)  (cytosol)
   Genes: CRv4_Au5.s1.g1886.t1 or CRv4_Au5.s12.g4218.t1 or CRv4_Au5.s3.g11242.t1

152. triacylglycerol acylhydrolase (18:0/18:1(9Z)/18:0) (TAGAH1801819Z180)
   H2O + Triacylglycerol (18:0/18:1(9Z)/18:0) => 1,2-Diacyl-sn-glycerol (1-octadecanoyl,2-(9Z)-octadecenoyl, 18:0/18:1(9Z)) + H+ + octadecanoate (n-C18:0)  (cytosol)
   Genes: CRv4_Au5.s1.g1020.t1 or CRv4_Au5.s1.g2116.t1 or CRv4_Au5.s14.g5292.t1 or CRv4_Au5.s14.g5372.t1 or CRv4_Au5.s2.g9351.t1 or CRv4_Au5.s3.g11014.t1 or CRv4_Au5.s5.g12039.t1 or CRv4_Au5.s6.g12901.t1 or CRv4_Au5.s7.g13939.t1 or CRv4_Au5.s27.g10015.t1

153. acyl-CoA: diacylglycerol acyltransferase (18:1(11Z)) (ACOADAGAT1801819Z18111Z)
   1,2-Diacyl-sn-glycerol (1-octadecanoyl,2-(9Z)-octadecenoyl, 18:0/18:1(9Z)) + (11Z)-octadecenoyl-coa => CoA + Triacylglycerol (18:0/18:1(9Z)/18:1(11Z))  (cytosol)
   Genes: CRv4_Au5.s1.g1886.t1 or CRv4_Au5.s12.g4218.t1 or CRv4_Au5.s3.g11242.t1

154. triacylglycerol acylhydrolase (18:0/18:1(9Z)/18:1(11Z)) (TAGAH1801819Z18111Z)
   H2O + Triacylglycerol (18:0/18:1(9Z)/18:1(11Z)) => 1,2-Diacyl-sn-glycerol (1-octadecanoyl,2-(9Z)-octadecenoyl, 18:0/18:1(9Z)) + H+ + octadecenoate (18:1(11Z))  (cytosol)
   Genes: CRv4_Au5.s1.g1020.t1 or CRv4_Au5.s1.g2116.t1 or CRv4_Au5.s14.g5292.t1 or CRv4_Au5.s14.g5372.t1 or CRv4_Au5.s2.g9351.t1 or CRv4_Au5.s3.g11014.t1 or CRv4_Au5.s5.g12039.t1 or CRv4_Au5.s6.g12901.t1 or CRv4_Au5.s7.g13939.t1 or CRv4_Au5.s27.g10015.t1

155. acyl-CoA: diacylglycerol acyltransferase (18:3(5Z,9Z,12Z)) (ACOADAGAT1801819Z1835Z9Z12Z)
   1,2-Diacyl-sn-glycerol (1-octadecanoyl,2-(9Z)-octadecenoyl, 18:0/18:1(9Z)) + pinolenyl-coa => CoA + Triacylglycerol (18:0/18:1(9Z)/18:3(5Z,9Z,12Z))  (cytosol)
   Genes: CRv4_Au5.s1.g1886.t1 or CRv4_Au5.s12.g4218.t1 or CRv4_Au5.s3.g11242.t1

156. triacylglycerol acylhydrolase (18:0/18:1(9Z)/18:3(5Z,9Z,12Z)) (TAGAH1801819Z1835Z9Z12Z)
   H2O + Triacylglycerol (18:0/18:1(9Z)/18:3(5Z,9Z,12Z)) => 1,2-Diacyl-sn-glycerol (1-octadecanoyl,2-(9Z)-octadecenoyl, 18:0/18:1(9Z)) + H+ + pinolenic acid (18:3(5Z,9Z,12Z))  (cytosol)
   Genes: CRv4_Au5.s1.g1020.t1 or CRv4_Au5.s1.g2116.t1 or CRv4_Au5.s14.g5292.t1 or CRv4_Au5.s14.g5372.t1 or CRv4_Au5.s2.g9351.t1 or CRv4_Au5.s3.g11014.t1 or CRv4_Au5.s5.g12039.t1 or CRv4_Au5.s6.g12901.t1 or CRv4_Au5.s7.g13939.t1 or CRv4_Au5.s27.g10015.t1